Arginine and proline metabolism in an organism or community that the file does not name
Subsystem of zhow (y1zh2/the-GEM-of-Kosakonia), a genome-scale metabolic model of an organism or community that the file does not name. It holds 43 reactions and 43 genes.
The model file names no subsystems; reactions are grouped by the subsystem or pathway that their identifiers have in BiGG, VMH, KEGG or MetaCyc, so a group may be only a fragment of its pathway.

- N2-Acetyl-L-ornithine + H2O -> Acetate + Ornithine in the cytosol. Acetylornithine deacetylase (EC 3.5.1.14, 3.5.1.16), encoded by orf02320 or orf04179.
- Carbamoyl phosphate + Ornithine <-> L-Citrulline + H+ + Phosphate in the cytosol. Ornithine carbamoyltransferase (EC 2.1.3.3), encoded by orf01329 or orf03810.
- L-Aspartate + ATP + L-Citrulline -> AMP + N(omega)-(L-Arginino)succinate + H+ + Diphosphate in the cytosol. Argininosuccinate synthase (EC 6.3.4.5), encoded by orf00497 or orf04176.
- N(omega)-(L-Arginino)succinate <-> L-Arginine + Fumarate in the cytosol. Argininosuccinate lyase (EC 4.3.2.1), encoded by orf00497 or orf04176.
- L-Arginine + H+ -> Agmatine + CO2 in the cytosol. Arginine decarboxylase (EC 4.1.1.19), encoded by orf00699.
- L-Arginine + H2O -> L-Citrulline + Ammonium in the cytosol. Arginine deiminase (EC 3.5.3.6), no gene assigned.
- L-Arginine + Pyruvate <-> 2-Oxoarginine + L-Alanine in the cytosol. L Arginine pyruvate transaminase (EC 2.6.1.84), encoded by orf03257.
- L-Arginine + Succinyl-CoA -> Coenzyme A + H+ + N2-Succinyl-L-arginine in the cytosol. Arginine succinyltransferase (EC 2.3.1.109), encoded by orf02523.
- 2 H2O + 2 H+ + N2-Succinyl-L-arginine -> CO2 + 2 Ammonium + N2-Succinyl-L-ornithine in the cytosol. Succinylarginine dihydrolase (EC 3.5.3.23), encoded by orf02521.
- 2-Oxoglutarate + N2-Succinyl-L-ornithine -> L-Glutamate + N2-Succinyl-L-glutamate 5-semialdehyde in the cytosol. Succinylornithine transaminase (EC 2.6.1.81), encoded by orf00344 or orf02524.
- Acetyl-CoA + L-Glutamate -> N-Acetyl-L-glutamate + Coenzyme A + H+ in the cytosol. N-acetylglutamate synthase (EC 2.3.1.1), encoded by orf00807.
- N-Acetyl-L-glutamate + ATP -> N-Acetyl-L-glutamyl 5-phosphate + ADP in the cytosol. Acetylglutamate kinase (EC 2.7.2.8), encoded by orf04177.
- N-Acetyl-L-glutamate 5-semialdehyde + Nicotinamide adenine dinucleotide phosphate + Phosphate <-> N-Acetyl-L-glutamyl 5-phosphate + H+ + Nicotinamide adenine dinucleotide phosphate - reduced in the cytosol. N-acetyl-g-glutamyl-phosphate reductase (EC 1.2.1.38), encoded by orf04178.
- N2-Acetyl-L-ornithine + 2-Oxoglutarate <-> N-Acetyl-L-glutamate 5-semialdehyde + L-Glutamate in the cytosol. Acetylornithine transaminase (EC 2.6.1.11), encoded by orf00271 or orf00344 or orf02524.
- N-Acetyl-L-glutamate 5-semialdehyde + H2O -> Acetate + L-Glutamate 5-semialdehyde in the cytosol. N-acetylornithine deacetylase, encoded by orf04179.
- L-Glutamate 5-semialdehyde -> 1-Pyrroline-5-carboxylate + H2O + H+ in the cytosol. L-glutamate 5-semialdehyde dehydratase (spontaneous), spontaneous (no gene).
- 1-Pyrroline-5-carboxylate + 2 H2O + Nicotinamide adenine dinucleotide -> L-Glutamate + H+ + Nicotinamide adenine dinucleotide - reduced in the cytosol. 1-pyrroline-5-carboxylate dehydrogenase (EC 1.2.1.88, 1.5.1.12), encoded by orf02749.
- ATP + L-Glutamate -> ADP + L-Glutamate 5-phosphate in the cytosol. Glutamate 5-kinase (EC 2.7.2.11), encoded by orf03413.
- L-Glutamate 5-phosphate + H+ + Nicotinamide adenine dinucleotide phosphate - reduced -> L-Glutamate 5-semialdehyde + Nicotinamide adenine dinucleotide phosphate + Phosphate in the cytosol. Glutamate-5-semialdehyde dehydrogenase (EC 1.2.1.41), encoded by orf03412.
- 2-keto-4-methylthiobutyrate + L-Glutamate -> 2-Oxoglutarate + L-Methionine in the cytosol. 2-keto-4-methylthiobutyrate transamination (EC 2.6.1.5, 2.6.1.57), encoded by orf04004.
- 4-Aminobutanoate + 2-Oxoglutarate -> L-Glutamate + Succinic semialdehyde in the cytosol. 4-aminobutyrate transaminase (EC 2.6.1.19), encoded by orf00271.
- H2O + Nicotinamide adenine dinucleotide + Succinic semialdehyde -> 2 H+ + Nicotinamide adenine dinucleotide - reduced + Succinate in the cytosol. Succinate-semialdehyde dehydrogenase (NAD) (EC 1.2.1.16, 1.2.1.24), encoded by orf00444 or orf02336 or orf03706.
- H2O + Nicotinamide adenine dinucleotide phosphate + Succinic semialdehyde -> 2 H+ + Nicotinamide adenine dinucleotide phosphate - reduced + Succinate in the cytosol. Succinate-semialdehyde dehydrogenase (NADP) (EC 1.2.1.16, 1.2.1.79), encoded by orf00444 or orf02336 or orf03706.
- 2-Oxoglutarate + Putrescine -> 4-Aminobutanal + L-Glutamate in the cytosol. Putrescine Transaminase (EC 2.6.1.29, 2.6.1.82), encoded by orf00561.
- 4-Aminobutanal + H2O + Nicotinamide adenine dinucleotide -> 4-Aminobutanoate + 2 H+ + Nicotinamide adenine dinucleotide - reduced in the cytosol. Aminobutyraldehyde dehydrogenase (EC 1.2.1.-, 1.2.1.19, 1.2.1.3), encoded by orf02212.
- 1-Pyrroline-5-carboxylate + 2 H+ + Nicotinamide adenine dinucleotide phosphate - reduced -> Nicotinamide adenine dinucleotide phosphate + L-Proline in the cytosol. Pyrroline-5-carboxylate reductase (EC 1.5.1.2), encoded by orf03364.
- Flavin adenine dinucleotide oxidized + L-Proline -> 1-Pyrroline-5-carboxylate + Flavin adenine dinucleotide reduced + H+ in the cytosol. Proline dehydrogenase (EC 1.5.-.-, 1.5.99.8), encoded by orf02749.
- L-Proline + Ubiquinone-8 -> 1-Pyrroline-5-carboxylate + H+ + Ubiquinol-8 in the cytosol. Proline dehydrogenase (q8), encoded by orf02749.
- H2O + Nicotinamide adenine dinucleotide + N2-Succinyl-L-glutamate 5-semialdehyde -> 2 H+ + Nicotinamide adenine dinucleotide - reduced + N2-Succinyl-L-glutamate in the cytosol. Succinylglutamic semialdehyde dehydrogenase (EC 1.2.1.71), encoded by orf02522.
- H2O + N2-Succinyl-L-glutamate -> L-Glutamate + Succinate in the cytosol. Succinylglutamate desuccinylase (EC 3.5.1.96), encoded by orf02520.
- H+ + Ornithine -> CO2 + Putrescine in the cytosol. Ornithine Decarboxylase (EC 4.1.1.17), encoded by orf00662.
- S-Adenosylmethioninamine + Putrescine -> 5-Methylthioadenosine + H+ + Spermidine in the cytosol. Spermidine synthase (EC 2.5.1.16), encoded by orf03557.
- 5-Methylthioadenosine + H2O -> 5-Methylthio-D-ribose + Adenine in the cytosol. Methylthioadenosine nucleosidase (EC 3.2.2.16, 3.2.2.9), encoded by orf03526.
- 5-Methylthio-D-ribose + ATP -> 5-Methylthio-5-deoxy-D-ribose 1-phosphate + ADP + H+ in the cytosol. 5-methylthioribose kinase (EC 2.7.1.100), encoded by orf03144.
- 5-Methylthio-5-deoxy-D-ribose 1-phosphate <-> 5-Methylthio-5-deoxy-D-ribulose 1-phosphate in the cytosol. 5-methylthioribose-1-phosphate isomerase (EC 5.3.1.23), encoded by orf03143.
- 5-Methylthio-5-deoxy-D-ribulose 1-phosphate -> 2,3-diketo-5-methylthio-1-phosphopentane + H2O in the cytosol. 5-Methylthio-5-deoxy-D-ribulose 1-phosphate dehydratase (EC 4.2.1.109), encoded by orf03119 or orf03120.
- 2,3-diketo-5-methylthio-1-phosphopentane + 3 H2O + 2 Nicotinamide adenine dinucleotide -> 2-keto-4-methylthiobutyrate + Formate + 4 H+ + 2 Nicotinamide adenine dinucleotide - reduced + Phosphate in the cytosol. 2,3-diketo-5-methylthio-1-phosphopentane degradation reaction, no gene assigned.
- ATP + Reduced glutathione + Spermidine -> ADP + Glutathionylspermidine + H+ + Phosphate in the cytosol. Glutathionylspermidine synthetase (EC 6.3.1.8, 6.3.1.9), encoded by orf00590.
- Glutathionylspermidine + H2O -> Reduced glutathione + Spermidine in the cytosol. Glutathionylspermidine amidase (EC 3.5.1.-, 3.5.1.78), encoded by orf00590.
- S-Adenosyl-L-methionine + H+ -> S-Adenosylmethioninamine + CO2 in the cytosol. Adenosylmethionine decarboxylase (EC 4.1.1.50), encoded by orf03558.
- H2O + L-Prolinylglycine -> Glycine + L-Proline in the cytosol. Aminopeptidase (pro-gly), encoded by orf01124 or orf02814 or orf03418 or orf03802.
- L-Arginine + H+ -> Agmatine + CO2 in the periplasm. Arginine decarboxylase (EC 4.1.1.19), encoded by orf00699.
- 2 ATP + L-Glutamine + H2O + Bicarbonate -> 2 ADP + Carbamoyl phosphate + L-Glutamate + 2 H+ + Phosphate in the cytosol. Carbamoyl-phosphate synthase (glutamine-hydrolysing) (EC 6.3.5.5), encoded by orf03632 or orf03633 or (orf03632 and orf03633).